diacylglycerol biosynthesis (PUFA enrichment in oilseed) in an organism or community that the file does not name
Subsystem of filtered-Reactions.tbl (DriesClose/Validation-PaRMMoSaHN), a genome-scale metabolic model of an organism or community that the file does not name. It holds 4 reactions and 1 gene.

- CDPcholine + 1,2-Diacyl-sn-glycerol => H+ + CMP + Lecithin in the cytosol. CDP-choline:1,2-diacyl-sn-glycerol cholinephosphotransferase (EC 2.7.8.2, 2.7.8.16), encoded by KDHFCO_10255.
- CDPcholine + 1-Alkyl-2-acetyl-sn-glycerol <=> H+ + CMP + 2-Acetyl-1-alkyl-sn-glycero-3-phosphocholine in the cytosol. CDP-choline:1-alkyl-2-acetylglycerol cholinephosphotransferase (EC 2.7.8.2, 2.7.8.16), encoded by KDHFCO_10255.
- 1,2-Diacyl-sn-glycerol + CMP-2-trimethylaminoethylphosphonate <=> H+ + CMP + Diacylglyceryl-2-trimethylaminoethylphosphonate in the cytosol. CMP-N-trimethyl-2-aminoethylphosphonate:1,2-diacylglycerol cholinephosphotransferase (EC 2.7.8.2, 2.7.8.16), encoded by KDHFCO_10255.
- CDPcholine + 1-Alkyl-2-acylglycerol <=> H+ + CMP + 1-Radyl-2-acyl-sn-glycero-3-phosphocholine in the cytosol. rxn07266 (EC 2.7.8.2, 2.7.8.16), encoded by KDHFCO_10255.